GCA_000012845.1 (dienerlab/2026_strain_course): L-isoleucine biosynthesis IV
Organism: an organism or community that the file does not name
15 reactions and 5 genes.

1. L-Leucine:2-oxoglutarate aminotransferase (rxn00806_c0), EC 2.6.1.42
   2-Oxoglutarate + L-Leucine ⇌ L-Glutamate + 4MOP  (cytosol)
   Genes: CP000140_1_1811

2. L-Valine:2-oxoglutarate aminotransferase (rxn00903_c0), EC 2.6.1.42
   2-Oxoglutarate + L-Valine ⇌ L-Glutamate + 3-Methyl-2-oxobutanoate  (cytosol)
   Genes: CP000140_1_1811

3. L-Isoleucine:2-oxoglutarate aminotransferase (rxn01575_c0), EC 2.6.1.42
   2-Oxoglutarate + L-Isoleucine ⇌ L-Glutamate + 3MOP  (cytosol)
   Genes: CP000140_1_1811

4. 2,3-Dihydroxy-3-methylbutanoate hydro-lyase (rxn00898_c0), EC 4.2.1.9
   2,3-Dihydroxy-isovalerate → H2O + 3-Methyl-2-oxobutanoate  (cytosol)
   Genes: CP000140_1_174 or CP000140_1_2103

5. (R)-2,3-Dihydroxy-3-methylbutanoate hydro-lyase (rxn15467_c0), EC 4.2.1.9
   (2R)-2,3-dihydroxy-3-methylbutanoate → H2O + 3-Methyl-2-oxobutanoate  (cytosol)
   Genes: CP000140_1_174 or CP000140_1_2103

6. pyruvate:pyruvate acetaldehydetransferase (decarboxylating) (rxn00003_c0), EC 2.2.1.6
   2 Pyruvate + H+ → CO2 + ALCTT  (cytosol)
   Genes: CP000140_1_1002 or CP000140_1_2102

7. 2-Acetolactate pyruvate-lyase (carboxylating) (rxn02185_c0), EC 2.2.1.6
   ALCTT + TPP ⇌ Pyruvate + 2-Hydroxyethyl-ThPP  (cytosol)
   Genes: CP000140_1_1002 or CP000140_1_2102

8. pyruvate:thiamin diphosphate acetaldehydetransferase (decarboxylating) (rxn00011_c0), EC 2.2.1.6
   Pyruvate + H+ + TPP → CO2 + 2-Hydroxyethyl-ThPP  (cytosol)
   Genes: CP000140_1_1002 or CP000140_1_2102

9. (S)-2-Aceto-2-hydroxybutanoate pyruvate-lyase (carboxylating) (rxn03194_c0), EC 2.2.1.6
   2-Hydroxyethyl-ThPP + 2-Oxobutyrate ⇌ TPP + 2-Aceto-2-hydroxybutanoate  (cytosol)
   Genes: CP000140_1_1002 or CP000140_1_2102

10. (S)-2-Acetolactate pyruvate-lyase (carboxylating) (rxn15491_c0), EC 2.2.1.6
   TPP + (2S)-2-hydroxy-2-methyl-3-oxobutanoate ⇌ Pyruvate + 2-Hydroxyethyl-ThPP  (cytosol)
   Genes: CP000140_1_1002 or CP000140_1_2102

11. pyruvate:2-oxobutanoate acetaldehydetransferase (decarboxylating) (rxn08043_c0), EC 2.2.1.6
   Pyruvate + H+ + 2-Oxobutyrate → CO2 + 2-Aceto-2-hydroxybutanoate  (cytosol)
   Genes: CP000140_1_1002 or CP000140_1_2102

12. ketol-acid reductoisomerase (2-Acetolactate) (rxn08764_c0), EC 1.1.1.86
   H+ + NADPH + 2-Aceto-2-hydroxybutanoate ⇌ NADP + 2,3-Dihydroxy-3-methylvalerate  (cytosol)

13. (R)-2,3-Dihydroxy-3-methylpentanoate hydro-lyase (rxn03437_c0), EC 4.2.1.9
   2,3-Dihydroxy-3-methylvalerate → H2O + 3MOP  (cytosol)
   Genes: CP000140_1_174 or CP000140_1_2103

14. dihydroxy-acid dehydratase (2,3-dihydroxy-3-methylpentanoate) (rxn09889_c0), EC 4.2.1.9
   2,3-Dihydroxy-3-methylvalerate → H2O + (R)-2-Oxo-3-methylpentanoate  (cytosol)
   Genes: CP000140_1_174 or CP000140_1_2103

15. pyruvate:pyruvate acetaldehydetransferase (decarboxylating) (rxn15021_c0), EC 2.2.1.6
   2 Pyruvate + H+ → CO2 + (2S)-2-hydroxy-2-methyl-3-oxobutanoate  (cytosol)
   Genes: CP000140_1_1002 or CP000140_1_2102